AGORA 1.03 Escherichia sp. 3_2_53FAA, a genome-scale metabolic model of Escherichia sp. 3_2_53FAA: subsystems with one or two reactions

- 4-nitrophenyl phosphate(2-) + H2O → H+ + phosphate + 4-Hydroxynitrobenzene, p-Nitrophenol in the cytosol. 4-Nitrophenyl phosphate phosphohydrolase, encoded by 469598.5.peg.601.
Subsystem: Aminobenzoate degradation

- D-arabino-6-Phospho-hex-3-ulose ⇌ D-Fructose 6-phosphate in the cytosol. 6-phospho-3-hexuloisomerase, encoded by 469598.5.peg.4791.
- formaldehyde + H2O + NAD+ → Formate + 2 H+ + NADH in the cytosol. aldehyde dehydrogenase (formaldehyde, NAD) (EC 1.2.1.46), no gene assigned.
Subsystem: Methane metabolism

- L-allysine → H2O + H+ + 1-piperideine-6-carboxylate in the cytosol. 2-Aminoadipate 6-semialdehyde (EC 1.2.1.31, 1.4.1.18), no gene assigned.
Subsystem: Tropane, piperidine and pyridine alkaloid biosynthesis

- methanol + NAD+ ⇌ formaldehyde + H+ + NADH in the cytosol. Alcohol Dehydrogenase (Methanol) (EC 1.1.1.244), no gene assigned.
- CO2 + H2O ⇌ H+ + Bicarbonate in the cytosol. Carboxylic Acid Dissociation, encoded by 469598.5.peg.3915.
Subsystem: Miscellaneous

- H2O + Isochorismate → 2,3-Dihydro-2,3-dihydroxybenzoate + pyruvate in the cytosol. isochorismatase (EC 3.3.2.1), encoded by 469598.5.peg.407 or 469598.5.peg.4802.
- 2,3-Dihydro-2,3-dihydroxybenzoate + NAD+ ⇌ 2,3-Dihydroxybenzoate + H+ + NADH in the cytosol. 2,3-dihydro-2,3-dihydroxybenzoate dehydrogenase (EC 1.3.1.28), encoded by 469598.5.peg.406.
Subsystem: Biosynthesis of siderophore group nonribosomal peptides

- dTTP + D-Glucose 1-phosphate + H+ → dTDP-glucose(2-) + Diphosphate in the cytosol. Glucose-1-Phosphate Thymidylyltransferase (EC 2.7.7.24), encoded by 469598.5.peg.2618 or 469598.5.peg.3257 or 469598.5.peg.4744 or 469598.5.peg.620.
- dTDP-glucose(2-) → dTDP-4-dehydro-6-deoxy-alpha-D-glucose(2-) + H2O in the cytosol. DTDPglucose 4, 6-Dehydratase (EC 4.2.1.46), encoded by 469598.5.peg.2620 or 469598.5.peg.4743.
Subsystem: Nucleotide sugar metabolism

- L-Glutamyl-tRNA(Glu) + H+ + NADPH → L-Glutamate 1-semialdehyde + NADP+ + tRNA (Glu) in the cytosol. glutamyl-tRNA reductase (EC 1.2.1.70), encoded by 469598.5.peg.2334.
- ATP + L-glutamate(1-) + tRNA (Glu) → AMP + L-Glutamyl-tRNA(Glu) + Diphosphate in the cytosol. Glutamyl-tRNA synthetase (EC 6.1.1, 6.1.1.17, 6.1.1.24), encoded by 469598.5.peg.3029.
Subsystem: tRNA Charging

- Isopentenyl diphosphate ⇌ Dimethylallyl diphosphate in the cytosol. Isopentenyl-Diphosphate D-Isomerase (EC 5.3.3.2), encoded by 469598.5.peg.1627.
Subsystem: Squalene and cholesterol synthesis

- ATP + Lipoate ⇌ lipoyl-AMP(1-) + Diphosphate in the cytosol. RE1944 (EC 2.7.7.63, 6.3.1.20), encoded by 469598.5.peg.3764 and 469598.5.peg.3765.
Subsystem: Lipoate metabolism

- ATP + H2O + Selenide → AMP + phosphate + Selenophosphate in the cytosol. Selenophosphate Synthase (EC 2.7.9.3), encoded by 469598.5.peg.2026.
Subsystem: Selenoamino acid metabolism

- Naphthyl-2-methyl-succinic acid + Succinyl-CoA ⇌ Naphthyl-2-methyl-succinyl-CoA + Succinate in the cytosol. Acetyl-CoA:acetoacetyl-CoA transferase, alpha subunit (EC 2.8.3.8), encoded by 469598.5.peg.1955 or (469598.5.peg.2812 and 469598.5.peg.2813) or 469598.5.peg.3480.
Subsystem: Naphthalene degradation